One subsystem of AGORA 1.03 Enterococcus caccae ATCC BAA-1240, a genome-scale metabolic model of Enterococcus caccae ATCC BAA-1240: 4 reactions and 4 genes.

reaction | equation | compartment | EC | gene rule | PMID
Adenine Phosphoribosyltransferase | Adenine + 5-Phospho-alpha-D-ribose 1-diphosphate => AMP + Diphosphate | cytosol | 2.4.2.7, 2.4.2.8 | g.30368.CDS.870 | -
Guanine Phosphoribosyltransferase | Guanine + 5-Phospho-alpha-D-ribose 1-diphosphate => GMP + Diphosphate | cytosol | 2.4.2.22, 2.4.2.7, 2.4.2.8 | g.30368.CDS.2226 | -
Hypoxanthine Phosphoribosyltransferase (Hypoxanthine) | Hypoxanthine + 5-Phospho-alpha-D-ribose 1-diphosphate => IMP + Diphosphate | cytosol | 2.4.2.8 | g.30368.CDS.2226 | -
uracil phosphoribosyltransferase | 5-Phospho-alpha-D-ribose 1-diphosphate + uracil => Diphosphate + UMP | cytosol | 2.4.2.9 | (g.30368.CDS.1070 or g.30368.CDS.538) and g.30368.CDS.1070 | -

Genes: g.30368.CDS.870, g.30368.CDS.2226, g.30368.CDS.1070, g.30368.CDS.538

Subsystem: Nucleotide salvage pathway